Redox Metabolism in an organism or community that the file does not name
Subsystem of SRR9206212.asm1 (Gibbons-Lab/2021_microbiome_course_data), a genome-scale metabolic model of an organism or community that the file does not name. It holds 6 reactions and 11 genes.
The model file names no subsystems; reactions are grouped by the subsystem or pathway that their identifiers have in BiGG, VMH, KEGG or MetaCyc, so a group may be only a fragment of its pathway.

1. Aldehyde dehydrogenase  formaldehyde  NAD (ALDD1), EC 1.2.1.46
   Formaldehyde + H2O + NAD+ => Formate + 2 H+ + NADH  (cytosol)
   Genes: k79_1018_4 or k79_296_4 or k79_342_31 or k79_990_13

2. CYTBD2
   2 H+ [cytosol] + Menaquinol 8 [cytosol] + 0.5 O2 [cytosol] => H2O [cytosol] + 2 H+ [extracellular space] + Menaquinone 8 [cytosol]
   Genes: k79_200_5 and k79_200_6 and k79_200_7

3. Nitronate Monooxygenase (NMO)
   Ethanolamine + Reduced FMN + O2 => Acetaldehyde + FMN C17H19N4O9P + Nitrite + 6 H+  (cytosol)
   Genes: k79_67_11

4. MNXR84814 (SIRA2)
   6 Reduced ferredoxin + 8 H+ + Sulfite => 6 Oxidized ferredoxin + 3 H2O + Hydrogen sulfide  (cytosol)
   Genes: k79_742_35

5. CMCBTFL
   Carboxymycobactin T (R=8 carbon, final carbon is carboxyl group) [cytosol] + Iron (Fe3+) [extracellular space] => Iron(III) chelated carboxymycobactin T (R=8 carbon, final carbon is carboxyl group) [cytosol]
   Genes: k79_47_4 and k79_683_15

6. CMCBTFU
   Iron(III) chelated carboxymycobactin T (R=8 carbon, final carbon is carboxyl group) => Carboxymycobactin T (R=8 carbon, final carbon is carboxyl group) + Iron (Fe3+) + H+  (cytosol)
   Genes: k79_47_4 and k79_683_15

Genes: k79_1018_4, k79_296_4, k79_342_31, k79_990_13, k79_47_4, k79_683_15, k79_200_5, k79_200_6, k79_200_7, k79_67_11, k79_742_35